One subsystem of AGORA2 Enterococcus faecalis D1, a genome-scale metabolic model of Enterococcus faecalis D1, version 2.01: 65 reactions and 34 genes.

- 2,3-cyclic UMP(1-) + H2O -> 3-UMP(2-) + H+ in the cytosol. 2,3-Cyclic UMP 3-nucleotidohydrolase (EC 3.1.4.16), encoded by WU9_RS15820.
- 2,3-Cyclic CMP + H2O -> 3-cmp + H+ in the cytosol. 2,3-Cyclic CMP 3-nucleotidohydrolase (EC 3.1.4.16), encoded by WU9_RS15820.
- 2,3-Cyclic AMP + H2O -> 3-AMP(2-) + H+ in the cytosol. 2,3-Cyclic AMP 3-nucleotidohydrolase (EC 3.1.4.16), encoded by WU9_RS15820.
- 2,3-Cyclic GMP + H2O -> 3-GMP + H+ in the cytosol. 2,3-Cyclic GMP 3-nucleotidohydrolase (EC 3.1.4.16), encoded by WU9_RS15820.
- AMP + ATP <-> 2 ADP in the cytosol. Adenylate Kinase (EC 2.7.4.3), encoded by 1169247.3.223_17.peg.
- AMP + triphosphate(5-) <-> ADP + Diphosphate in the cytosol. adenylate kinase (Inorganic triphosphate) (EC 2.7.4.3), encoded by WU9_RS04485.
- AMP + GTP <-> ADP + GDP in the cytosol. Adentylate Kinase (GTP) (EC 2.7.4.10, 2.7.4.4), encoded by 1169247.3.223_17.peg.
- ATP -> 3,5-cyclic AMP(1-) + Diphosphate in the cytosol. Adenylate Cyclase (EC 4.6.1.1), encoded by WU9_RS14685 or WU9_RS14685.
- ADPribose + H2O -> AMP + 2 H+ + alpha-D-Ribose 5-phosphate in the cytosol. ADPribose Diphosphatase (EC 3.6.1.13), encoded by WU9_RS14815.
- H2O + adenosine 3,5-bismonophosphate(4-) -> AMP + phosphate in the cytosol. 3, 5-Bisphosphate Nucleotidase (EC 3.1.3.7, 3.1.3.97), no gene assigned.
- ATP + Cytidine -> ADP + CMP + H+ in the cytosol. ATPcytidine 5-Phosphotransferase (EC 2.7.1.213, 2.7.1.48), encoded by WU9_RS06850.
- Cytidine + GTP -> CMP + GDP + H+ in the cytosol. cytidine kinase (GTP) (EC 2.7.1.213, 2.7.1.48), encoded by WU9_RS06850.
- ATP + CMP <-> ADP + CDP in the cytosol. Cytidylate Kinase (CMP) (EC 2.7.4.14, 2.7.4.25), encoded by WU9_RS10495.
- AMP + CTP <-> ADP + CDP in the cytosol. adenylate kinase (CTP), encoded by 1169247.3.223_17.peg.
- ATP + CDP <-> ADP + CTP in the cytosol. Nucleoside-Diphosphate Kinase (ATP:CDP) (EC 2.7.4.6), encoded by WU9_RS07875.
- CTP + Reduced thioredoxin -> dCTP + H2O + Oxidized thioredoxin in the cytosol. ribonucleoside-triphosphate reductase (CTP) (EC 1.17.4.2), encoded by WU9_RS15085.
- AMP + dCTP <-> ADP + dCDP in the cytosol. adenylate kinase (dCTP), encoded by 1169247.3.223_17.peg.
- ATP + dCMP <-> ADP + dCDP in the cytosol. Cytidylate Kinase (dCMP) (EC 2.7.4.13, 2.7.4.14, 2.7.4.25), encoded by WU9_RS10495.
- ATP + dCDP <-> ADP + dCTP in the cytosol. Nucleoside-Diphosphate Kinase (ATP:dCDP) (EC 2.7.4.6), encoded by WU9_RS07875.
- CDP + Reduced thioredoxin -> dCDP + H2O + Oxidized thioredoxin in the cytosol. Ribonucleoside-Diphosphate Reductase (CDP) (EC 1.17.4.1), encoded by WU9_RS05425 and WU9_RS05430 and (WU9_RS05435 or WU9_RS10195).
- 2-deoxyadenosine + H2O + H+ -> Deoxyinosine + Ammonium in the cytosol. Deoxyadenosine Deaminase (EC 3.5.4.4), encoded by WU9_RS04235.
- ATP + 2-deoxyadenosine -> ADP + dAMP(2-) + H+ in the cytosol. Deoxyadenosine Kinase (EC 2.7.1.145, 2.7.1.74, 2.7.1.76), encoded by WU9_RS06440 and WU9_RS06440.
- ATP + dAMP(2-) <-> ADP + dADP in the cytosol. ATP:AMP Phosphotransferase Ec:2.7.4.11, encoded by WU9_RS04485.
- AMP + dATP <-> ADP + dADP in the cytosol. adenylate kinase (dATP), encoded by 1169247.3.223_17.peg.
- dATP + GMP <-> dADP + GDP in the cytosol. guanylate kinase (GMPdATP) (EC 2.7.4.8), encoded by WU9_RS17135 or WU9_RS14340.
- ATP + dADP <-> ADP + dATP in the cytosol. Nucleoside-Diphosphate Kinase (ATP:dADP) (EC 2.7.4.6), encoded by WU9_RS07875.
- ATP + Deoxyuridine -> ADP + dUMP + H+ in the cytosol. Deoxyuridine Kinase (ATP:Deoxyuridine) (EC 2.7.1.145, 2.7.1.21), encoded by WU9_RS14150.
- dUMP + 5,10-Methylenetetrahydrofolate -> 7,8-Dihydrofolate + dTMP in the cytosol. Thymidylate Synthase (EC 2.1.1.45), encoded by 1169247.3.1430_20.peg.
- ATP + dTMP -> ADP + dTDP in the cytosol. DTMP Kinase (EC 2.7.4.12, 2.7.4.13, 2.7.4.9), encoded by WU9_RS15135.
- AMP + dTTP <-> ADP + dTDP in the cytosol. adenylate kinase (dTTP), encoded by 1169247.3.223_17.peg.
- ATP + dTDP <-> ADP + dTTP in the cytosol. Nucleoside-Diphosphate Kinase (ATP:dTDP) (EC 2.7.4.6), encoded by WU9_RS07875.
- Deoxyuridine + phosphate <-> 2-Deoxy-D-ribose 1-phosphate + uracil in the cytosol. Deoxyuridine Phosphorylase (EC 2.4.2.1, 2.4.2.2, 2.4.2.3, 2.4.2.4), encoded by (WU9_RS04295 or WU9_RS04300) or WU9_RS04245.
- Guanosine + H2O -> Guanine + D-ribose in the cytosol. Guanosine ribohydrolase (EC 3.2.2.1), encoded by WU9_RS12055.
- H2O + Inosine -> Hypoxanthine + D-ribose in the cytosol. Inosine hydrolase (EC 3.2.2.8), encoded by WU9_RS12055.
- H2O + Hypoxanthine + NAD+ -> H+ + NADH + Xanthine in the cytosol. hypoxanthine dehydrogenase (EC 1.17.1.4), encoded by WU9_RS14220 or WU9_RS14220.
- phosphate + xanthosine <-> alpha-D-Ribose 1-phosphate + Xanthine in the cytosol. Purine-Nucleoside Phosphorylase (Xanthosine) (EC 2.4.2.-, 2.4.2.1), encoded by WU9_RS04300 or WU9_RS04295.
- Adenosine + phosphate <-> Adenine + alpha-D-Ribose 1-phosphate in the cytosol. Purine-Nucleoside Phosphorylase (Adenosine) (EC 2.4.2.1), encoded by WU9_RS04295 or WU9_RS04300.
- Adenine + H2O + H+ -> Hypoxanthine + Ammonium in the cytosol. adenine deaminase (EC 3.5.4.2), encoded by WU9_RS09175.
- ATP + GDP <-> ADP + GTP in the cytosol. Nucleoside-Diphosphate Kinase (ATP:GDP) (EC 2.7.4.6), encoded by WU9_RS07875.
- ATP + UDP <-> ADP + UTP in the cytosol. Nucleoside-Diphosphate Kinase (ATP:UDP) (EC 2.7.4.6), encoded by 1169247.3.900_16.peg.
- ATP + Ammonium + UTP -> ADP + CTP + 2 H+ + phosphate in the cytosol. CTP Synthase (NH3) (EC 6.3.4.2), encoded by WU9_RS08830.
- Cytidine + UTP -> CMP + H+ + UDP in the cytosol. UTPcytidine 5-phosphotransferase (EC 2.7.1.48), encoded by WU9_RS06850.
- Reduced thioredoxin + UTP -> dUTP + H2O + Oxidized thioredoxin in the cytosol. ribonucleoside-triphosphate reductase (UTP) (EC 1.17.4.2), encoded by WU9_RS15085.
- AMP + dUTP <-> ADP + dUDP in the cytosol. adenylate kinase (dUTP), encoded by 1169247.3.223_17.peg.
- ATP + dUDP <-> ADP + dUTP in the cytosol. Nucleoside-Diphosphate Kinase (ATP:dUDP) (EC 2.7.4.6), encoded by WU9_RS07875.
- AMP + UTP <-> ADP + UDP in the cytosol. Uridine triphosphate:AMP phosphotransferase (EC 2.7.4.10), encoded by 1169247.3.223_17.peg.
- ADP + Reduced thioredoxin -> dADP + H2O + Oxidized thioredoxin in the cytosol. Ribonucleoside-Diphosphate Reductase (ADP) (EC 1.17.4.1), encoded by WU9_RS05430 and (WU9_RS10195 or WU9_RS05435) and WU9_RS05425.
- GDP + Reduced thioredoxin -> dGDP + H2O + Oxidized thioredoxin in the cytosol. Ribonucleoside-Diphosphate Reductase (GDP) (EC 1.17.4.1), encoded by (WU9_RS05435 or WU9_RS10195) and WU9_RS05430 and WU9_RS05425.
- AMP + dGTP <-> ADP + dGDP in the cytosol. adenylate kinase (dGTP), encoded by 1169247.3.223_17.peg.
- ATP + dGMP <-> ADP + dGDP in the cytosol. Deoxyguanylate Kinase (dGMP:ATP) (EC 2.7.4.12, 2.7.4.13, 2.7.4.8), encoded by WU9_RS17135 or WU9_RS14340.
- ATP + dGDP <-> ADP + dGTP in the cytosol. Nucleoside-Diphosphate Kinase (ATP:dGDP) (EC 2.7.4.6), encoded by WU9_RS07875.
- Reduced thioredoxin + UDP -> dUDP + H2O + Oxidized thioredoxin in the cytosol. Ribonucleoside-Diphosphate Reductase (UDP) (EC 1.17.4.1), encoded by WU9_RS05430 and (WU9_RS05435 or WU9_RS10195) and WU9_RS05425.
- ATP + Reduced thioredoxin -> dATP + H2O + Oxidized thioredoxin in the cytosol. ribonucleoside-triphosphate reductase (ATP) (EC 1.17.4.2), encoded by WU9_RS15085.
- GTP + Reduced thioredoxin -> dGTP + H2O + Oxidized thioredoxin in the cytosol. ribonucleoside-triphosphate reductase (GTP) (EC 1.17.4.2), encoded by WU9_RS15085.
- ATP + Thymidine -> ADP + dTMP + H+ in the cytosol. Thymidine Kinase (ATP:Thymidine) (EC 2.7.1.145, 2.7.1.21), encoded by WU9_RS14150.
- ATP + UMP -> ADP + UDP in the cytosol. uridylate kinase (UMP) (EC 2.7.4.22), encoded by 1169247.3.2012_15.peg.
- H2O + xanthosine -> D-ribose + Xanthine in the cytosol. Xanthosine hydrolase (EC 3.2.2.8), encoded by WU9_RS12055.
- ATP + Deoxyguanosine -> ADP + dGMP + H+ in the cytosol. ATP:Deoxyguanosine 5-Phosphotransferase (EC 2.7.1.113), encoded by WU9_RS06440 and WU9_RS06440.
- L-aspartate + GTP + IMP -> N6-(1,2-Dicarboxyethyl)-AMP + GDP + 2 H+ + phosphate in the cytosol. Adenylosuccinate Synthase (EC 6.3.4.4), encoded by 1169247.3.66.peg.
- Cytidine + ITP(3-) -> CMP + H+ + IDP(3-) in the cytosol. ITPcytidine 5-phosphotransferase (EC 2.7.4.14), encoded by WU9_RS10495.
- ATP + IDP(3-) <-> ADP + ITP(3-) in the cytosol. Nucleoside-Diphosphate Kinase (ATP:IDP) (EC 2.7.4.6), encoded by WU9_RS07875.
- ATP + GMP <-> ADP + GDP in the cytosol. Guanylate Kinase (GMP:ATP) (EC 2.7.4.8), encoded by WU9_RS14340 or WU9_RS17135.
- GMP + 2 H+ + NADPH -> IMP + NADP+ + Ammonium in the cytosol. GMP Reductase (EC 1.7.1.7), encoded by 1169247.3.2041.peg.
- H2O + IMP + NAD+ -> H+ + NADH + Xanthosine 5-phosphate in the cytosol. IMP Dehydrogenase (EC 1.1.1.205), encoded by 1169247.3.168_19.peg or 1169247.3.1720_19.peg.
- ATP + L-glutamine + H2O + Xanthosine 5-phosphate -> AMP + L-glutamate + GMP + 2 H+ + Diphosphate in the cytosol. GMP Synthase (EC 6.3.5.2), encoded by 1169247.3.4_17.peg.

Subsystem: Nucleotide interconversion